Pathway: Biosynthesis of secondary metabolites - Lactobacillus helveticus H10
KEGG pathway lhl01110
Organism: Lactobacillus helveticus H10 (Prokaryotes > Bacteria > Bacilli > Lactobacillus)
Derived from the reference map by orthology, which does not show that the pathway is active here.
Class: Pathway map

Threonine biosynthesis, aspartate => homoserine => threonine (module M00018, complete in this genome)
Step 1: L-Aspartate <=> 4-Phospho-L-aspartate. ATP + L-Aspartate <=> ADP + 4-Phospho-L-aspartate (R00480, EC 2.7.2.4). Catalysed by aspartate kinase: lysC2 (LBHH_0848), LBHH_1255.
Step 2: 4-Phospho-L-aspartate <=> L-Aspartate 4-semialdehyde. L-Aspartate 4-semialdehyde + Orthophosphate + NADP+ <=> 4-Phospho-L-aspartate + NADPH + H+ (R02291, EC 1.2.1.11). Catalysed by aspartate-semialdehyde dehydrogenase: LBHH_1248.
Step 3: L-Aspartate 4-semialdehyde <=> L-Homoserine. L-Homoserine + NAD+ <=> L-Aspartate 4-semialdehyde + NADH + H+ (R01773, EC 1.1.1.3). Catalysed by homoserine dehydrogenase: LBHH_0850. Alternatively: L-Homoserine + NADP+ <=> L-Aspartate 4-semialdehyde + NADPH + H+ (R01775, EC 1.1.1.3). Catalysed by homoserine dehydrogenase: LBHH_0850.
Step 4: L-Homoserine <=> O-Phospho-L-homoserine. ATP + L-Homoserine <=> ADP + O-Phospho-L-homoserine (R01771, EC 2.7.1.39). Catalysed by homoserine kinase: thrB (LBHH_0852).
Step 5: O-Phospho-L-homoserine <=> L-Threonine. O-Phospho-L-homoserine + H2O <=> L-Threonine + Orthophosphate (R01466, EC 4.2.3.1). Catalysed by threonine synthase: thrC (LBHH_0849).

C10-C20 isoprenoid biosynthesis, bacteria (module M00364, complete in this genome)
Step 1: Dimethylallyl diphosphate + Isopentenyl diphosphate <=> Geranyl diphosphate. Dimethylallyl diphosphate + Isopentenyl diphosphate <=> Diphosphate + Geranyl diphosphate (R01658, EC 2.5.1.1). Catalysed by geranylgeranyl diphosphate synthase, type II: ispA (LBHH_0753).
Step 2: Geranyl diphosphate + Isopentenyl diphosphate <=> trans,trans-Farnesyl diphosphate. Geranyl diphosphate + Isopentenyl diphosphate <=> Diphosphate + trans,trans-Farnesyl diphosphate (R02003, EC 2.5.1.10). Catalysed by geranylgeranyl diphosphate synthase, type II: ispA.
Step 3: trans,trans-Farnesyl diphosphate + Isopentenyl diphosphate <=> Geranylgeranyl diphosphate. trans,trans-Farnesyl diphosphate + Isopentenyl diphosphate <=> Diphosphate + Geranylgeranyl diphosphate (R02061, EC 2.5.1.29). Catalysed by geranylgeranyl diphosphate synthase, type II: ispA.

Cysteine biosynthesis, serine => cysteine (module M00021, complete in this genome)
Step 1: L-Serine <=> O-Acetyl-L-serine. L-Serine + Acetyl-CoA <=> O-Acetyl-L-serine + CoA (R00586, EC 2.3.1.30). Catalysed by serine O-acetyltransferase: LBHH_0832.
Step 2: O-Acetyl-L-serine + Hydrogen sulfide <=> L-Cysteine. O-Acetyl-L-serine + Hydrogen sulfide <=> L-Cysteine + Acetate (R00897, EC 2.5.1.47). Catalysed by cysteine synthase: LBHH_0831.

Lysine biosynthesis, DAP aminotransferase pathway, aspartate => lysine (module M00527, partly present)
Step 1: L-Aspartate <=> 4-Phospho-L-aspartate. Reaction R00480 (lysC2, LBHH_1255), as in step 1 of module M00018.
Step 2: 4-Phospho-L-aspartate <=> L-Aspartate 4-semialdehyde. Reaction R02291 (LBHH_1248), as in step 2 of module M00018.
Step 3: L-Aspartate 4-semialdehyde <=> (2S,4S)-4-Hydroxy-2,3,4,5-tetrahydrodipicolinate. L-Aspartate 4-semialdehyde + Pyruvate <=> (2S,4S)-4-Hydroxy-2,3,4,5-tetrahydrodipicolinate + H2O (R10147, EC 4.3.3.7). Catalysed by 4-hydroxy-tetrahydrodipicolinate synthase: LBHH_1251.
Step 4: (2S,4S)-4-Hydroxy-2,3,4,5-tetrahydrodipicolinate <=> 2,3,4,5-Tetrahydrodipicolinate. 2,3,4,5-Tetrahydrodipicolinate + NAD+ + H2O <=> (2S,4S)-4-Hydroxy-2,3,4,5-tetrahydrodipicolinate + NADH + H+ (R04198, EC 1.17.1.8). Catalysed by 4-hydroxy-tetrahydrodipicolinate reductase: LBHH_1250. Alternatively: 2,3,4,5-Tetrahydrodipicolinate + NADP+ + H2O <=> (2S,4S)-4-Hydroxy-2,3,4,5-tetrahydrodipicolinate + NADPH + H+ (R04199, EC 1.17.1.8). Catalysed by 4-hydroxy-tetrahydrodipicolinate reductase: LBHH_1250.
Step 5: 2,3,4,5-Tetrahydrodipicolinate <=> LL-2,6-Diaminoheptanedioate. Reaction R07613. No gene is listed for this step.
Step 6: LL-2,6-Diaminoheptanedioate <=> meso-2,6-Diaminoheptanedioate (R02735, EC 5.1.1.7). Catalysed by diaminopimelate epimerase: dapF (LBHH_1256).
Step 7: meso-2,6-Diaminoheptanedioate <=> L-Lysine. meso-2,6-Diaminoheptanedioate <=> L-Lysine + CO2 (R00451, EC 4.1.1.20). Catalysed by diaminopimelate decarboxylase: LBHH_1254.

C5 isoprenoid biosynthesis, mevalonate pathway (module M00095, partly present)
Step 1: Acetyl-CoA <=> Acetoacetyl-CoA. 2 Acetyl-CoA <=> CoA + Acetoacetyl-CoA (R00238, EC 2.3.1.9). Catalysed by acetyl-CoA C-acetyltransferase: LBHH_1491.
Step 2: Acetoacetyl-CoA + Acetyl-CoA <=> (S)-3-Hydroxy-3-methylglutaryl-CoA. (S)-3-Hydroxy-3-methylglutaryl-CoA + CoA <=> Acetyl-CoA + H2O + Acetoacetyl-CoA (R01978, EC 2.3.3.10). Catalysed by hydroxymethylglutaryl-CoA synthase: LBHH_1489.
Step 3: (S)-3-Hydroxy-3-methylglutaryl-CoA <=> (R)-Mevalonate. Reaction R02082. No gene is listed for this step.
Step 4: (R)-Mevalonate <=> (R)-5-Phosphomevalonate. ATP + (R)-Mevalonate <=> ADP + (R)-5-Phosphomevalonate (R02245, EC 2.7.1.36). Catalysed by mevalonate kinase: LBHH_0884.
Step 5: (R)-5-Phosphomevalonate <=> (R)-5-Diphosphomevalonate. ATP + (R)-5-Phosphomevalonate <=> ADP + (R)-5-Diphosphomevalonate (R03245, EC 2.7.4.2). Catalysed by phosphomevalonate kinase: LBHH_0882.
Step 6: (R)-5-Diphosphomevalonate <=> Isopentenyl diphosphate. ATP + (R)-5-Diphosphomevalonate <=> ADP + Orthophosphate + Isopentenyl diphosphate + CO2 (R01121, EC 4.1.1.33). Catalysed by diphosphomevalonate decarboxylase: LBHH_0883.
Step 7: Isopentenyl diphosphate <=> Dimethylallyl diphosphate (R01123, EC 5.3.3.2). Catalysed by isopentenyl-diphosphate Delta-isomerase: LBHH_0881.

Further reactions
  (S)-3-Hydroxy-3-methylglutaryl-CoA <=> (R)-Mevalonate. (R)-Mevalonate + CoA + 2 NAD+ <=> (S)-3-Hydroxy-3-methylglutaryl-CoA + 2 NADH + 2 H+ (R02081, EC 1.1.1.88). Catalysed by hydroxymethylglutaryl-CoA reductase: LBHH_1490.
  3-Methyl-2-oxobutanoic acid <=> L-Valine. L-Valine + 2-Oxoglutarate <=> 3-Methyl-2-oxobutanoic acid + L-Glutamate (R01214, EC 2.6.1.42). Catalysed by branched-chain amino acid aminotransferase: LBHH_0742.
  (S)-3-Methyl-2-oxopentanoic acid <=> L-Isoleucine. L-Isoleucine + 2-Oxoglutarate <=> (S)-3-Methyl-2-oxopentanoic acid + L-Glutamate (R02199, EC 2.6.1.42). Catalysed by branched-chain amino acid aminotransferase: LBHH_0742.
  Glycine <=> L-Serine. 5,10-Methylenetetrahydrofolate + Glycine + H2O <=> Tetrahydrofolate + L-Serine (R00945, EC 2.1.2.1). Catalysed by glycine hydroxymethyltransferase: glyA (LBHH_0240).
  Hydroxypyruvate <=> D-Glycerate. D-Glycerate + NAD+ <=> Hydroxypyruvate + NADH + H+ (R01388, EC 1.1.1.29). Catalysed by glycerate dehydrogenase: serA (LBHH_0627), serA (LBHH_p0008).
  Riboflavin <=> FMN. ATP + Riboflavin <=> ADP + FMN (R00549, EC 2.7.1.26). Catalysed by riboflavin kinase / FMN adenylyltransferase: LBHH_0819.
  FMN <=> FAD. ATP + FMN <=> Diphosphate + FAD (R00161, EC 2.7.7.2). Catalysed by riboflavin kinase / FMN adenylyltransferase: LBHH_0819.
  D-Fructose 6-phosphate <=> D-Mannose 6-phosphate. D-Mannose 6-phosphate <=> D-Fructose 6-phosphate (R00772, EC 5.3.1.8). Catalysed by mannose-6-phosphate isomerase: LBHH_1376.
  D-Glyceraldehyde 3-phosphate + Pyruvate <=> 1-Deoxy-D-xylulose 5-phosphate. Pyruvate + D-Glyceraldehyde 3-phosphate <=> 1-Deoxy-D-xylulose 5-phosphate + CO2 (R05636, EC 2.2.1.7). Catalysed by 1-deoxy-D-xylulose-5-phosphate synthase: dxs (LBHH_0337).
  Anthraniloyl-CoA <=> 2-Methylquinolin-4-ol. Anthraniloyl-CoA + 2 Malonyl-CoA <=> 2-Methylquinolin-4-ol + 3 CO2 + 3 CoA (R12049, EC 2.3.1.-). Catalysed by acyl carrier protein: acpP (LBHH_0773), LBHH_1906.
  L-Methionine <=> S-Adenosyl-L-methionine. Orthophosphate + Diphosphate + S-Adenosyl-L-methionine <=> ATP + L-Methionine + H2O (R00177, EC 2.5.1.6). Catalysed by S-adenosylmethionine synthetase: LBHH_0430.
  D-Glucose 1-phosphate <=> ADP-glucose. ATP + D-Glucose 1-phosphate <=> Diphosphate + ADP-glucose (R00948, EC 2.7.7.27). Catalysed by glucose-1-phosphate adenylyltransferase: LBHH_1434.
  Ammonia <=> L-Glutamine. ATP + L-Glutamate + Ammonia <=> ADP + Orthophosphate + L-Glutamine (R00253, EC 6.3.1.2). Catalysed by glutamine synthetase: LBHH_0612.
  L-Glutamine <=> Carbamoyl phosphate. 2 ATP + L-Glutamine + HCO3- + H2O <=> 2 ADP + Orthophosphate + L-Glutamate + Carbamoyl phosphate (R00575, EC 6.3.5.5). Catalysed by carbamoyl-phosphate synthase large subunit: carB2 (LBHH_0711), carB (LBHH_0903); carbamoyl-phosphate synthase small subunit: LBHH_0710, LBHH_0902.
  Acyl-carrier protein + Malonyl-CoA <=> Malonyl-[acyl-carrier protein]. Malonyl-CoA + Acyl-carrier protein <=> CoA + Malonyl-[acyl-carrier protein] (R01626, EC 2.3.1.39). Catalysed by [acyl-carrier-protein] S-malonyltransferase: LBHH_1905.
  Acetyl-CoA <=> Malonyl-CoA. ATP + Acetyl-CoA + HCO3- <=> ADP + Orthophosphate + Malonyl-CoA (R00742, EC 6.4.1.2). Catalysed by acetyl-CoA carboxylase, biotin carboxylase subunit: LBHH_1900; acetyl-CoA carboxylase carboxyl transferase subunit alpha: LBHH_1898; acetyl-CoA carboxylase carboxyl transferase subunit beta: LBHH_1899; acetyl-CoA carboxylase biotin carboxyl carrier protein: LBHH_1902.
  Malonyl-CoA <=> Dodecanoyl-[acyl-carrier protein]. Malonyl-CoA + Acetyl-CoA <=> Dodecanoyl-[acyl-carrier protein] (R11671). Catalysed by 3-oxoacyl-[acyl-carrier protein] reductase: LBHH_1450, LBHH_1904; enoyl-[acyl-carrier protein] reductase I: LBHH_1897; [acyl-carrier-protein] S-malonyltransferase: LBHH_1905.
  Oxaloacetate <=> Phosphoenolpyruvate. ATP + Oxaloacetate <=> ADP + Phosphoenolpyruvate + CO2 (R00341, EC 4.1.1.49). Catalysed by phosphoenolpyruvate carboxykinase (ATP): pckA (LBHH_1624).
  Phosphoenolpyruvate + Glycerone <=> Pyruvate + Glycerone phosphate (R01012, EC 2.7.1.121). Catalysed by phosphoenolpyruvate---glycerone phosphotransferase subunit DhaK: LBHH_0436.
  Pyruvate <=> Phosphoenolpyruvate. ATP + Pyruvate <=> ADP + Phosphoenolpyruvate (R00200, EC 2.7.1.40). Catalysed by pyruvate kinase: LBHH_1152.
  Dimethylallyl diphosphate <=> tRNA containing 6-isopentenyladenosine. Dimethylallyl diphosphate + tRNA adenine <=> Diphosphate + tRNA containing 6-isopentenyladenosine (R01122, EC 2.5.1.75). Catalysed by tRNA dimethylallyltransferase: miaA (LBHH_0609).
  3-Phospho-D-glycerate <=> 3-Phospho-D-glyceroyl phosphate. ATP + 3-Phospho-D-glycerate <=> ADP + 3-Phospho-D-glyceroyl phosphate (R01512, EC 2.7.2.3). Catalysed by phosphoglycerate kinase: pgk (LBHH_1416).
  L-Serine <=> Pyruvate. L-Serine <=> Pyruvate + Ammonia (R00220, EC 4.3.1.17). Catalysed by L-serine dehydratase: LBHH_0674, LBHH_0675, sdhA (LBHH_0682).
  L-Cystathionine <=> L-Homocysteine. L-Cystathionine + H2O <=> L-Homocysteine + Ammonia + Pyruvate (R01286, EC 4.4.1.13). Catalysed by cysteine-S-conjugate beta-lyase: LBHH_0986, LBHH_1377.
  2-Oxo-5-methylthiopentanoic acid <=> Homomethionine. 2-Oxo-5-methylthiopentanoic acid + L-Amino acid <=> Homomethionine + 2-Oxo acid (R08622, EC 2.6.1.-). Catalysed by branched-chain amino acid aminotransferase: LBHH_0742.
  L-Homocysteine <=> L-Methionine. 5-Methyltetrahydropteroyltri-L-glutamate + L-Homocysteine <=> Tetrahydropteroyltri-L-glutamate + L-Methionine (R04405, EC 2.1.1.14). Catalysed by 5-methyltetrahydropteroyltriglutamate--homocysteine methyltransferase: LBHH_1888.
  D-Glycerate <=> 2-Phospho-D-glycerate. D-Glycerate + ATP <=> 2-Phospho-D-glycerate + ADP (R08572, EC 2.7.1.165). Catalysed by glycerate 2-kinase: LBHH_1396.
  2-Phospho-D-glycerate <=> Phosphoenolpyruvate. 2-Phospho-D-glycerate <=> Phosphoenolpyruvate + H2O (R00658, EC 4.2.1.11). Catalysed by enolase 1/2/3: eno (LBHH_0044), eno (LBHH_1223).
  2-Phospho-D-glycerate <=> 3-Phospho-D-glycerate (R01518, EC 5.4.2.11). Catalysed by 2,3-bisphosphoglycerate-dependent phosphoglycerate mutase: gpmA (LBHH_0190), LBHH_0318, LBHH_1080.
  Ammonia <=> L-Glutamine. L-Glutamine + H2O <=> L-Glutamate + Ammonia (R00256, EC 3.5.1.2, 6.3.5.5). Catalysed by carbamoyl-phosphate synthase large subunit: carB2, carB; carbamoyl-phosphate synthase small subunit: LBHH_0710, LBHH_0902; phosphoribosylformylglycinamidine synthase subunit PurQ / glutaminase: purQ (LBHH_0537).
  ATP + Glycerol <=> ADP + sn-Glycerol 3-phosphate (R00847, EC 2.7.1.30). Catalysed by glycerol kinase: glpK (LBHH_1943).
  Phosphatidylserine <=> Phosphatidylethanolamine. Phosphatidylserine <=> Phosphatidylethanolamine + CO2 (R02055, EC 4.1.1.65). Catalysed by phosphatidylserine decarboxylase: LBHH_0470.
  Phosphatidate <=> CDP-diacylglycerol. CTP + Phosphatidate <=> Diphosphate + CDP-diacylglycerol (R01799, EC 2.7.7.41). Catalysed by phosphatidate cytidylyltransferase: cdsA (LBHH_0808).
  Phosphatidate <=> 1-Acyl-sn-glycerol 3-phosphate. Phosphatidate + CoA <=> 1-Acyl-sn-glycerol 3-phosphate + Acyl-CoA (R02241, EC 2.3.1.51). Catalysed by 1-acyl-sn-glycerol-3-phosphate acyltransferase: LBHH_0801.
  1,2-Diacyl-sn-glycerol <=> Phosphatidate. ATP + 1,2-Diacyl-sn-glycerol <=> ADP + Phosphatidate (R02240, EC 2.7.1.107). Catalysed by diacylglycerol kinase (ATP): LBHH_1581.
  L-Ornithine <=> Putrescine. L-Ornithine <=> Putrescine + CO2 (R00670, EC 4.1.1.17). Catalysed by ornithine decarboxylase: LBHH_1113, LBHH_1734.
  sn-Glycerol 3-phosphate <=> Glycerone phosphate. sn-Glycerol 3-phosphate + NAD+ <=> Glycerone phosphate + NADH + H+ (R00842, EC 1.1.1.94). Catalysed by glycerol-3-phosphate dehydrogenase (NAD(P)+): gpsA (LBHH_1435).
  sn-Glycerol 3-phosphate <=> Glycerone phosphate. sn-Glycerol 3-phosphate + NADP+ <=> Glycerone phosphate + NADPH + H+ (R00844, EC 1.1.1.94). Catalysed by glycerol-3-phosphate dehydrogenase (NAD(P)+): gpsA.
  sn-Glycerol 3-phosphate <=> 1-Acyl-sn-glycerol 3-phosphate. Acyl phosphate + sn-Glycerol 3-phosphate <=> 1-Acyl-sn-glycerol 3-phosphate + Orthophosphate (R12241, EC 2.3.1.275). Catalysed by acyl phosphate:glycerol-3-phosphate acyltransferase: LBHH_0194, LBHH_0925.
  D-Ribulose 5-phosphate <=> D-Xylulose 5-phosphate (R01529, EC 5.1.3.1). Catalysed by ribulose-phosphate 3-epimerase: LBHH_0765.
  D-Fructose 6-phosphate <=> D-Fructose 1,6-bisphosphate. ATP + D-Fructose 6-phosphate <=> ADP + D-Fructose 1,6-bisphosphate (R00756, EC 2.7.1.11). Catalysed by 6-phosphofructokinase 1: LBHH_1153.
  D-Fructose 1,6-bisphosphate <=> Glycerone phosphate + D-Glyceraldehyde 3-phosphate (R01068, EC 4.1.2.13). Catalysed by fructose-bisphosphate aldolase, class II: LBHH_0480.
  D-Glyceraldehyde 3-phosphate <=> Glycerone phosphate (R01015, EC 5.3.1.1). Catalysed by triosephosphate isomerase (TIM): tpiA (LBHH_1415).
  D-Glyceraldehyde 3-phosphate <=> 3-Phospho-D-glyceroyl phosphate. D-Glyceraldehyde 3-phosphate + Orthophosphate + NAD+ <=> 3-Phospho-D-glyceroyl phosphate + NADH + H+ (R01061, EC 1.2.1.12). Catalysed by glyceraldehyde 3-phosphate dehydrogenase (phosphorylating): LBHH_1417.
  D-Ribose 5-phosphate <=> 5-Phospho-alpha-D-ribose 1-diphosphate. ATP + D-Ribose 5-phosphate <=> AMP + 5-Phospho-alpha-D-ribose 1-diphosphate (R01049, EC 2.7.6.1). Catalysed by ribose-phosphate pyrophosphokinase: LBHH_0140, LBHH_0221.
  D-Ribose 5-phosphate <=> D-Ribulose 5-phosphate (R01056, EC 5.3.1.6). Catalysed by ribose 5-phosphate isomerase A: LBHH_1530.
  2,3,4,5-Tetrahydrodipicolinate <=> N-Acetyl-L-2-amino-6-oxopimelate. 2,3,4,5-Tetrahydrodipicolinate + Acetyl-CoA + H2O <=> N-Acetyl-L-2-amino-6-oxopimelate + CoA (R04364, EC 2.3.1.89). Catalysed by tetrahydrodipicolinate N-acetyltransferase: LBHH_1253.
  (S)-Malate <=> Fumarate. (S)-Malate <=> Fumarate + H2O (R01082, EC 4.2.1.2). Catalysed by fumarate hydratase, class II: fumC (LBHH_1208).
  D-Glucose 1-phosphate <=> alpha-D-Glucose 6-phosphate (R00959, EC 5.4.2.2). Catalysed by phosphoglucomutase: LBHH_1433.
  alpha-D-Glucose 6-phosphate <=> beta-D-Glucose 6-phosphate (R02739, EC 5.3.1.9). Catalysed by glucose-6-phosphate isomerase: pgi (LBHH_1369).
  beta-D-Glucose 6-phosphate <=> D-Glucono-1,5-lactone 6-phosphate. beta-D-Glucose 6-phosphate + NADP+ <=> D-Glucono-1,5-lactone 6-phosphate + NADPH + H+ (R02736, EC 1.1.1.363, 1.1.1.49). Catalysed by glucose-6-phosphate 1-dehydrogenase: LBHH_0393.
  D-Glucono-1,5-lactone 6-phosphate <=> 6-Phospho-D-gluconate. D-Glucono-1,5-lactone 6-phosphate + H2O <=> 6-Phospho-D-gluconate (R02035, EC 3.1.1.31). Catalysed by 6-phosphogluconolactonase: LBHH_1459.
  6-Phospho-D-gluconate <=> D-Ribulose 5-phosphate. 6-Phospho-D-gluconate + NADP+ <=> D-Ribulose 5-phosphate + CO2 + NADPH + H+ (R01528, EC 1.1.1.44). Catalysed by 6-phosphogluconate dehydrogenase: LBHH_2029.
  6-Phospho-D-gluconate <=> D-Ribulose 5-phosphate. 6-Phospho-D-gluconate + NAD+ <=> D-Ribulose 5-phosphate + CO2 + NADH + H+ (R10221, EC 1.1.1.343). Catalysed by 6-phosphogluconate dehydrogenase: LBHH_2029.
  beta-D-Glucose 6-phosphate <=> D-Glucono-1,5-lactone 6-phosphate. beta-D-Glucose 6-phosphate + NAD+ <=> D-Glucono-1,5-lactone 6-phosphate + NADH + H+ (R10907, EC 1.1.1.363). Catalysed by glucose-6-phosphate 1-dehydrogenase: LBHH_0393.
  alpha-D-Glucose 6-phosphate <=> beta-D-Fructose 6-phosphate (R02740, EC 5.3.1.9). Catalysed by glucose-6-phosphate isomerase: pgi.
  alpha-D-Glucose 6-phosphate <=> D-Fructose 6-phosphate (R13199, EC 5.3.1.9). Catalysed by glucose-6-phosphate isomerase: pgi.
  D-Glucose 1-phosphate <=> D-Glucose 6-phosphate (R08639, EC 5.4.2.2). Catalysed by phosphoglucomutase: LBHH_1433.
  D-Gluconic acid <=> 6-Phospho-D-gluconate. ATP + D-Gluconic acid <=> ADP + 6-Phospho-D-gluconate (R01737, EC 2.7.1.12). Catalysed by gluconokinase: LBHH_0336.
  D-Glucose 6-phosphate <=> D-Fructose 6-phosphate (R00771, EC 5.3.1.9). Catalysed by glucose-6-phosphate isomerase: pgi.
  Starch <=> Maltose + Dextrin. Starch <=> Dextrin + Maltose (R02112, EC 3.2.1.133). Catalysed by cyclomaltodextrinase / maltogenic alpha-amylase / neopullulanase: LBHH_1936.
  Maltodextrin <=> Maltose. Maltodextrin + H2O <=> Maltose (R11262, EC 3.2.1.133). Catalysed by cyclomaltodextrinase / maltogenic alpha-amylase / neopullulanase: LBHH_1936.
  Penicillin <=> Penicilloic acid. Penicillin + H2O <=> Penicilloic acid (R06363, EC 3.5.2.6). Catalysed by beta-lactamase class A: LBHH_1658.
  AMP <=> ADP. ATP + AMP <=> 2 ADP (R00127, EC 2.7.4.3). Catalysed by adenylate kinase: adk (LBHH_0299).
  IMP <=> 1-(5'-Phosphoribosyl)-5-formamido-4-imidazolecarboxamide. IMP + H2O <=> 1-(5'-Phosphoribosyl)-5-formamido-4-imidazolecarboxamide (R01127, EC 3.5.4.10). Catalysed by phosphoribosylaminoimidazolecarboxamide formyltransferase / IMP cyclohydrolase: purH (LBHH_0542).
  IMP <=> Xanthosine 5'-phosphate. IMP + NAD+ + H2O <=> Xanthosine 5'-phosphate + NADH + H+ (R01130, EC 1.1.1.205). Catalysed by IMP dehydrogenase: LBHH_0200.
  Xanthosine 5'-phosphate <=> Xanthine. Xanthosine 5'-phosphate + Diphosphate <=> Xanthine + 5-Phospho-alpha-D-ribose 1-diphosphate (R02142, EC 2.4.2.22, 2.4.2.8). Catalysed by hypoxanthine phosphoribosyltransferase: LBHH_0990, LBHH_1504; xanthine phosphoribosyltransferase: LBHH_0234.
  Xanthosine 5'-phosphate <=> Xanthosine. Xanthosine 5'-phosphate + H2O <=> Xanthosine + Orthophosphate (R02719, EC 3.1.3.5). Catalysed by 5'-nucleotidase: LBHH_0630, LBHH_1007.
  L-Asparagine <=> L-Aspartate. ATP + L-Aspartate + Ammonia <=> AMP + Diphosphate + L-Asparagine (R00483, EC 6.3.1.1). Catalysed by aspartate--ammonia ligase: LBHH_1959.
  L-Asparagine <=> L-Aspartate. L-Asparagine + H2O <=> L-Aspartate + Ammonia (R00485, EC 3.5.1.1). Catalysed by L-asparaginase: LBHH_1724.
  L-Asparagine <=> L-Aspartate. ATP + L-Aspartate + L-Glutamine + H2O <=> AMP + Diphosphate + L-Asparagine + L-Glutamate (R00578, EC 6.3.5.4). Catalysed by asparagine synthase (glutamine-hydrolysing): LBHH_0165.
  (S)-Lactate <=> Pyruvate. (S)-Lactate + NAD+ <=> Pyruvate + NADH + H+ (R00703, EC 1.1.1.27). Catalysed by L-lactate dehydrogenase: LBHH_0256, LBHH_0599, ldh (LBHH_1205).
  Ethanol <=> Acetaldehyde. Ethanol + NAD+ <=> Acetaldehyde + NADH + H+ (R00754, EC 1.1.1.1). Catalysed by acetaldehyde dehydrogenase / alcohol dehydrogenase: adhE (LBHH_1636).
  5-Phosphoribosylamine <=> 5-Phospho-alpha-D-ribose 1-diphosphate. 5-Phosphoribosylamine + Diphosphate + L-Glutamate <=> L-Glutamine + 5-Phospho-alpha-D-ribose 1-diphosphate + H2O (R01072, EC 2.4.2.14). Catalysed by amidophosphoribosyltransferase: purL (LBHH_0539).
  L-Leucine <=> 4-Methyl-2-oxopentanoate. L-Leucine + 2-Oxoglutarate <=> 4-Methyl-2-oxopentanoate + L-Glutamate (R01090, EC 2.6.1.42). Catalysed by branched-chain amino acid aminotransferase: LBHH_0742.
  alpha-D-Glucose <=> beta-D-Glucose (R01602, EC 5.1.3.3). Catalysed by aldose 1-epimerase: LBHH_0192, LBHH_0637.
  Apo-[acyl-carrier protein] <=> Acyl-carrier protein. CoA + Apo-[acyl-carrier protein] <=> Adenosine 3',5'-bisphosphate + Acyl-carrier protein (R01625, EC 2.7.8.7). Catalysed by holo-[acyl-carrier protein] synthase: acpS (LBHH_0252).
  N6-Acetyl-LL-2,6-diaminoheptanedioate <=> LL-2,6-Diaminoheptanedioate. N6-Acetyl-LL-2,6-diaminoheptanedioate + H2O <=> Acetate + LL-2,6-Diaminoheptanedioate (R02733, EC 3.5.1.47). Catalysed by N-acetyldiaminopimelate deacetylase: LBHH_1252.
  5-Phosphoribosylamine <=> 5'-Phosphoribosylglycinamide. ATP + 5-Phosphoribosylamine + Glycine <=> ADP + Orthophosphate + 5'-Phosphoribosylglycinamide (R04144, EC 6.3.4.13). Catalysed by phosphoribosylamine---glycine ligase: purD (LBHH_0543).
  5'-Phosphoribosylglycinamide <=> 5'-Phosphoribosyl-N-formylglycinamide. 10-Formyltetrahydrofolate + 5'-Phosphoribosylglycinamide <=> Tetrahydrofolate + 5'-Phosphoribosyl-N-formylglycinamide (R04325, EC 2.1.2.2). Catalysed by phosphoribosylglycinamide formyltransferase 1: purN (LBHH_0541).
  5'-Phosphoribosyl-N-formylglycinamide <=> 2-(Formamido)-N1-(5'-phosphoribosyl)acetamidine. ATP + 5'-Phosphoribosyl-N-formylglycinamide + L-Glutamine + H2O <=> ADP + Orthophosphate + 2-(Formamido)-N1-(5'-phosphoribosyl)acetamidine + L-Glutamate (R04463, EC 6.3.5.3). Catalysed by phosphoribosylformylglycinamidine synthase subunit PurQ / glutaminase: purQ; phosphoribosylformylglycinamidine synthase subunit PurL: purL (LBHH_0538).
  2-(Formamido)-N1-(5'-phosphoribosyl)acetamidine <=> Aminoimidazole ribotide. ATP + 2-(Formamido)-N1-(5'-phosphoribosyl)acetamidine <=> ADP + Orthophosphate + Aminoimidazole ribotide (R04208, EC 6.3.3.1). Catalysed by phosphoribosylformylglycinamidine cyclo-ligase: purM (LBHH_0540).
  Aminoimidazole ribotide <=> 5-Carboxyamino-1-(5-phospho-D-ribosyl)imidazole. ATP + Aminoimidazole ribotide + HCO3- <=> ADP + Orthophosphate + 5-Carboxyamino-1-(5-phospho-D-ribosyl)imidazole (R07404, EC 6.3.4.18). Catalysed by 5-(carboxyamino)imidazole ribonucleotide synthase: purK (LBHH_0535).
  5-Carboxyamino-1-(5-phospho-D-ribosyl)imidazole <=> 1-(5-Phospho-D-ribosyl)-5-amino-4-imidazolecarboxylate (R07405, EC 5.4.99.18). Catalysed by 5-(carboxyamino)imidazole ribonucleotide mutase: purE (LBHH_0534).
  1-(5-Phospho-D-ribosyl)-5-amino-4-imidazolecarboxylate <=> 1-(5'-Phosphoribosyl)-5-amino-4-(N-succinocarboxamide)-imidazole. ATP + 1-(5-Phospho-D-ribosyl)-5-amino-4-imidazolecarboxylate + L-Aspartate <=> ADP + Orthophosphate + 1-(5'-Phosphoribosyl)-5-amino-4-(N-succinocarboxamide)-imidazole (R04591, EC 6.3.2.6). Catalysed by phosphoribosylaminoimidazole-succinocarboxamide synthase: purC (LBHH_0536).
  1-(5'-Phosphoribosyl)-5-amino-4-(N-succinocarboxamide)-imidazole <=> 1-(5'-Phosphoribosyl)-5-amino-4-imidazolecarboxamide. 1-(5'-Phosphoribosyl)-5-amino-4-(N-succinocarboxamide)-imidazole <=> Fumarate + 1-(5'-Phosphoribosyl)-5-amino-4-imidazolecarboxamide (R04559, EC 4.3.2.2). Catalysed by adenylosuccinate lyase: LBHH_1955.
  1-(5'-Phosphoribosyl)-5-amino-4-imidazolecarboxamide <=> 1-(5'-Phosphoribosyl)-5-formamido-4-imidazolecarboxamide. 10-Formyltetrahydrofolate + 1-(5'-Phosphoribosyl)-5-amino-4-imidazolecarboxamide <=> Tetrahydrofolate + 1-(5'-Phosphoribosyl)-5-formamido-4-imidazolecarboxamide (R04560, EC 2.1.2.3). Catalysed by phosphoribosylaminoimidazolecarboxamide formyltransferase / IMP cyclohydrolase: purH.
  N6-Acetyl-LL-2,6-diaminoheptanedioate <=> N-Acetyl-L-2-amino-6-oxopimelate. N6-Acetyl-LL-2,6-diaminoheptanedioate + 2-Oxoglutarate <=> N-Acetyl-L-2-amino-6-oxopimelate + L-Glutamate (R04467, EC 2.6.1.-). Catalysed by aminotransferase: LBHH_1171.
  Links Sinigrin and Sinigrin-6-phosphate. Sinigrin + Protein N(pi)-phospho-L-histidine <=> Sinigrin-6-phosphate + Protein histidine (R13791, EC 2.7.1.-). Catalysed by beta-glucoside PTS system EIICBA component: treB (LBHH_0455), LBHH_1394.
  UDP-glucose <=> D-Glucose 1-phosphate. UTP + D-Glucose 1-phosphate <=> Diphosphate + UDP-glucose (R00289, EC 2.7.7.9). Catalysed by UTP--glucose-1-phosphate uridylyltransferase: LBHH_1493, LBHH_1733.
  D-Fructose <=> D-Fructose 6-phosphate. ATP + D-Fructose <=> ADP + D-Fructose 6-phosphate (R00760, EC 2.7.1.4). Catalysed by fructokinase: scrK (LBHH_0023).
  Sucrose <=> D-Fructose. Sucrose + H2O <=> D-Fructose + D-Glucose (R00801, EC 3.2.1.20, 3.2.1.26). Catalysed by alpha-glucosidase: malZ (LBHH_1828), LBHH_1937; beta-fructofuranosidase: scrB (LBHH_0381), LBHH_1647.
  Sinigrin-6-phosphate + H2O <=> Allyl isothiocyanate + Sulfate + D-Glucose 6-phosphate (R13792, EC 3.2.1.86). Catalysed by 6-phospho-beta-glucosidase: LBHH_1228, LBHH_1231, bglA2 (LBHH_1240), bglA1 (LBHH_1392).

Other genes on the map
  LBHH_0772: Phosphate acyltransferase [K03621; EC 2.3.1.274]

Modules complete in this genome
  Cysteine biosynthesis, serine => cysteine (M00021)
  C10-C20 isoprenoid biosynthesis, bacteria (M00364)
  Threonine biosynthesis, aspartate => homoserine => threonine (M00018)
